Gastric triacylglycerol lipase (gene LIPF, UniProt P07098, HMDBP00236, locus 10q23.31); also called GL, Gastric lipase (part 16 of 28)

Organism: Homo sapiens

Associated metabolites:
TG(20:1(11Z)/15:0/20:2n6); TG(20:1(11Z)/15:0/20:3n6); TG(20:1(11Z)/15:0/20:4(5Z,8Z,11Z,14Z)); TG(20:1(11Z)/15:0/22:2(13Z,16Z)); TG(20:1(11Z)/15:0/22:4(7Z,10Z,13Z,16Z)); TG(20:1(11Z)/15:0/22:5(4Z,7Z,10Z,13Z,16Z)); TG(20:1(11Z)/15:0/18:3(9Z,12Z,15Z)); TG(20:1(11Z)/15:0/18:4(6Z,9Z,12Z,15Z)); TG(20:1(11Z)/15:0/20:4(8Z,11Z,14Z,17Z)); TG(20:1(11Z)/15:0/20:5(5Z,8Z,11Z,14Z,17Z)); TG(20:1(11Z)/15:0/22:5(7Z,10Z,13Z,16Z,19Z)); TG(20:1(11Z)/15:0/22:6(4Z,7Z,10Z,13Z,16Z,19Z)); TG(20:1(11Z)/15:0/O-18:0); TG(20:1(11Z)/16:0/20:1(11Z)); TG(20:1(11Z)/16:0/20:3(5Z,8Z,11Z)); TG(20:1(11Z)/16:0/22:1(13Z)); TG(20:1(11Z)/16:0/24:1(15Z)); TG(20:1(11Z)/16:0/18:2(9Z,12Z)); TG(20:1(11Z)/16:0/18:3(6Z,9Z,12Z)); TG(20:1(11Z)/16:0/20:2n6); TG(20:1(11Z)/16:0/20:3n6); TG(20:1(11Z)/16:0/20:4(5Z,8Z,11Z,14Z)); TG(20:1(11Z)/16:0/22:2(13Z,16Z)); TG(20:1(11Z)/16:0/22:4(7Z,10Z,13Z,16Z)); TG(20:1(11Z)/16:0/22:5(4Z,7Z,10Z,13Z,16Z)); TG(20:1(11Z)/16:0/18:3(9Z,12Z,15Z)); TG(20:1(11Z)/16:0/18:4(6Z,9Z,12Z,15Z)); TG(20:1(11Z)/16:0/20:4(8Z,11Z,14Z,17Z)); TG(20:1(11Z)/16:0/20:5(5Z,8Z,11Z,14Z,17Z)); TG(20:1(11Z)/16:0/22:5(7Z,10Z,13Z,16Z,19Z)); TG(20:1(11Z)/16:0/22:6(4Z,7Z,10Z,13Z,16Z,19Z)); TG(20:1(11Z)/16:0/O-18:0); TG(20:1(11Z)/18:0/20:1(11Z)); TG(20:1(11Z)/18:0/20:3(5Z,8Z,11Z)); TG(20:1(11Z)/18:0/22:1(13Z)); TG(20:1(11Z)/18:0/24:1(15Z)); TG(20:1(11Z)/18:0/18:2(9Z,12Z)); TG(20:1(11Z)/18:0/18:3(6Z,9Z,12Z)); TG(20:1(11Z)/18:0/20:2n6); TG(20:1(11Z)/18:0/20:3n6); TG(20:1(11Z)/18:0/20:4(5Z,8Z,11Z,14Z)); TG(20:1(11Z)/18:0/22:2(13Z,16Z)); TG(20:1(11Z)/18:0/22:4(7Z,10Z,13Z,16Z)); TG(20:1(11Z)/18:0/22:5(4Z,7Z,10Z,13Z,16Z)); TG(20:1(11Z)/18:0/18:3(9Z,12Z,15Z)); TG(20:1(11Z)/18:0/18:4(6Z,9Z,12Z,15Z)); TG(20:1(11Z)/18:0/20:4(8Z,11Z,14Z,17Z)); TG(20:1(11Z)/18:0/20:5(5Z,8Z,11Z,14Z,17Z)); TG(20:1(11Z)/18:0/22:5(7Z,10Z,13Z,16Z,19Z)); TG(20:1(11Z)/18:0/22:6(4Z,7Z,10Z,13Z,16Z,19Z)); TG(20:1(11Z)/18:0/O-18:0); TG(20:1(11Z)/20:0/20:1(11Z)); TG(20:1(11Z)/20:0/20:3(5Z,8Z,11Z)); TG(20:1(11Z)/20:0/22:1(13Z)); TG(20:1(11Z)/20:0/24:1(15Z)); TG(20:1(11Z)/20:0/18:2(9Z,12Z)); TG(20:1(11Z)/20:0/18:3(6Z,9Z,12Z)); TG(20:1(11Z)/20:0/20:2n6); TG(20:1(11Z)/20:0/20:3n6); TG(20:1(11Z)/20:0/20:4(5Z,8Z,11Z,14Z)); TG(20:1(11Z)/20:0/22:2(13Z,16Z)); TG(20:1(11Z)/20:0/22:4(7Z,10Z,13Z,16Z)); TG(20:1(11Z)/20:0/22:5(4Z,7Z,10Z,13Z,16Z)); TG(20:1(11Z)/20:0/18:3(9Z,12Z,15Z)); TG(20:1(11Z)/20:0/18:4(6Z,9Z,12Z,15Z)); TG(20:1(11Z)/20:0/20:4(8Z,11Z,14Z,17Z)); TG(20:1(11Z)/20:0/20:5(5Z,8Z,11Z,14Z,17Z)); TG(20:1(11Z)/20:0/22:5(7Z,10Z,13Z,16Z,19Z)); TG(20:1(11Z)/20:0/22:6(4Z,7Z,10Z,13Z,16Z,19Z)); TG(20:1(11Z)/20:0/O-18:0); TG(20:1(11Z)/22:0/20:1(11Z)); TG(20:1(11Z)/22:0/20:3(5Z,8Z,11Z)); TG(20:1(11Z)/22:0/22:1(13Z)); TG(20:1(11Z)/22:0/24:1(15Z)); TG(20:1(11Z)/22:0/18:2(9Z,12Z)); TG(20:1(11Z)/22:0/18:3(6Z,9Z,12Z)); TG(20:1(11Z)/22:0/20:2n6); TG(20:1(11Z)/22:0/20:3n6); TG(20:1(11Z)/22:0/20:4(5Z,8Z,11Z,14Z)); TG(20:1(11Z)/22:0/22:2(13Z,16Z)); TG(20:1(11Z)/22:0/22:4(7Z,10Z,13Z,16Z)); TG(20:1(11Z)/22:0/22:5(4Z,7Z,10Z,13Z,16Z)); TG(20:1(11Z)/22:0/18:3(9Z,12Z,15Z)); TG(20:1(11Z)/22:0/18:4(6Z,9Z,12Z,15Z)); TG(20:1(11Z)/22:0/20:4(8Z,11Z,14Z,17Z)); TG(20:1(11Z)/22:0/20:5(5Z,8Z,11Z,14Z,17Z)); TG(20:1(11Z)/22:0/22:5(7Z,10Z,13Z,16Z,19Z)); TG(20:1(11Z)/22:0/22:6(4Z,7Z,10Z,13Z,16Z,19Z)); TG(20:1(11Z)/22:0/O-18:0); TG(20:1(11Z)/24:0/20:1(11Z)); TG(20:1(11Z)/24:0/20:3(5Z,8Z,11Z)); TG(20:1(11Z)/24:0/22:1(13Z)); TG(20:1(11Z)/24:0/24:1(15Z)); TG(20:1(11Z)/24:0/18:2(9Z,12Z)); TG(20:1(11Z)/24:0/18:3(6Z,9Z,12Z)); TG(20:1(11Z)/24:0/20:2n6); TG(20:1(11Z)/24:0/20:3n6); TG(20:1(11Z)/24:0/20:4(5Z,8Z,11Z,14Z)); TG(20:1(11Z)/24:0/22:2(13Z,16Z)); TG(20:1(11Z)/24:0/22:4(7Z,10Z,13Z,16Z)); TG(20:1(11Z)/24:0/22:5(4Z,7Z,10Z,13Z,16Z)); TG(20:1(11Z)/24:0/18:3(9Z,12Z,15Z)); TG(20:1(11Z)/24:0/18:4(6Z,9Z,12Z,15Z)); TG(20:1(11Z)/24:0/20:4(8Z,11Z,14Z,17Z)); TG(20:1(11Z)/24:0/20:5(5Z,8Z,11Z,14Z,17Z)); TG(20:1(11Z)/24:0/22:5(7Z,10Z,13Z,16Z,19Z)); TG(20:1(11Z)/24:0/22:6(4Z,7Z,10Z,13Z,16Z,19Z)); TG(20:1(11Z)/24:0/O-18:0); TG(20:1(11Z)/14:1(9Z)/20:1(11Z)); TG(20:1(11Z)/14:1(9Z)/20:3(5Z,8Z,11Z)); TG(20:1(11Z)/14:1(9Z)/22:1(13Z)); TG(20:1(11Z)/14:1(9Z)/24:1(15Z)); TG(20:1(11Z)/14:1(9Z)/18:2(9Z,12Z)); TG(20:1(11Z)/14:1(9Z)/18:3(6Z,9Z,12Z)); TG(20:1(11Z)/14:1(9Z)/20:2n6); TG(20:1(11Z)/14:1(9Z)/20:3n6); TG(20:1(11Z)/14:1(9Z)/20:4(5Z,8Z,11Z,14Z)); TG(20:1(11Z)/14:1(9Z)/22:2(13Z,16Z)); TG(20:1(11Z)/14:1(9Z)/22:4(7Z,10Z,13Z,16Z)); TG(20:1(11Z)/14:1(9Z)/22:5(4Z,7Z,10Z,13Z,16Z)); TG(20:1(11Z)/14:1(9Z)/18:3(9Z,12Z,15Z)); TG(20:1(11Z)/14:1(9Z)/18:4(6Z,9Z,12Z,15Z)); TG(20:1(11Z)/14:1(9Z)/20:4(8Z,11Z,14Z,17Z)); TG(20:1(11Z)/14:1(9Z)/20:5(5Z,8Z,11Z,14Z,17Z)); TG(20:1(11Z)/14:1(9Z)/22:5(7Z,10Z,13Z,16Z,19Z)); TG(20:1(11Z)/14:1(9Z)/22:6(4Z,7Z,10Z,13Z,16Z,19Z)); TG(20:1(11Z)/14:1(9Z)/O-18:0); TG(20:1(11Z)/16:1(9Z)/20:1(11Z)); TG(20:1(11Z)/16:1(9Z)/20:3(5Z,8Z,11Z)); TG(20:1(11Z)/16:1(9Z)/22:1(13Z)); TG(20:1(11Z)/16:1(9Z)/24:1(15Z)); TG(20:1(11Z)/16:1(9Z)/18:2(9Z,12Z)); TG(20:1(11Z)/16:1(9Z)/18:3(6Z,9Z,12Z)); TG(20:1(11Z)/16:1(9Z)/20:2n6); TG(20:1(11Z)/16:1(9Z)/20:3n6); TG(20:1(11Z)/16:1(9Z)/20:4(5Z,8Z,11Z,14Z)); TG(20:1(11Z)/16:1(9Z)/22:2(13Z,16Z)); TG(20:1(11Z)/16:1(9Z)/22:4(7Z,10Z,13Z,16Z)); TG(20:1(11Z)/16:1(9Z)/22:5(4Z,7Z,10Z,13Z,16Z)); TG(20:1(11Z)/16:1(9Z)/18:3(9Z,12Z,15Z)); TG(20:1(11Z)/16:1(9Z)/18:4(6Z,9Z,12Z,15Z)); TG(20:1(11Z)/16:1(9Z)/20:4(8Z,11Z,14Z,17Z)); TG(20:1(11Z)/16:1(9Z)/20:5(5Z,8Z,11Z,14Z,17Z)); TG(20:1(11Z)/16:1(9Z)/22:5(7Z,10Z,13Z,16Z,19Z)); TG(20:1(11Z)/16:1(9Z)/22:6(4Z,7Z,10Z,13Z,16Z,19Z)); TG(20:1(11Z)/16:1(9Z)/O-18:0); TG(20:1(11Z)/18:1(11Z)/20:1(11Z)); TG(20:1(11Z)/18:1(11Z)/20:3(5Z,8Z,11Z)); TG(20:1(11Z)/18:1(11Z)/22:1(13Z)); TG(20:1(11Z)/18:1(11Z)/24:1(15Z)); TG(20:1(11Z)/18:1(11Z)/18:2(9Z,12Z)); TG(20:1(11Z)/18:1(11Z)/18:3(6Z,9Z,12Z)); TG(20:1(11Z)/18:1(11Z)/20:2n6); TG(20:1(11Z)/18:1(11Z)/20:3n6); TG(20:1(11Z)/18:1(11Z)/20:4(5Z,8Z,11Z,14Z)); TG(20:1(11Z)/18:1(11Z)/22:2(13Z,16Z)); TG(20:1(11Z)/18:1(11Z)/22:4(7Z,10Z,13Z,16Z)); TG(20:1(11Z)/18:1(11Z)/22:5(4Z,7Z,10Z,13Z,16Z)); TG(20:1(11Z)/18:1(11Z)/18:3(9Z,12Z,15Z)); TG(20:1(11Z)/18:1(11Z)/18:4(6Z,9Z,12Z,15Z)); TG(20:1(11Z)/18:1(11Z)/20:4(8Z,11Z,14Z,17Z)); TG(20:1(11Z)/18:1(11Z)/20:5(5Z,8Z,11Z,14Z,17Z)); TG(20:1(11Z)/18:1(11Z)/22:5(7Z,10Z,13Z,16Z,19Z)); TG(20:1(11Z)/18:1(11Z)/22:6(4Z,7Z,10Z,13Z,16Z,19Z)); TG(20:1(11Z)/18:1(11Z)/O-18:0); TG(20:1(11Z)/18:1(9Z)/20:1(11Z)); TG(20:1(11Z)/18:1(9Z)/20:3(5Z,8Z,11Z)); TG(20:1(11Z)/18:1(9Z)/22:1(13Z)); TG(20:1(11Z)/18:1(9Z)/24:1(15Z)); TG(20:1(11Z)/18:1(9Z)/18:2(9Z,12Z)); TG(20:1(11Z)/18:1(9Z)/18:3(6Z,9Z,12Z)); TG(20:1(11Z)/18:1(9Z)/20:2n6); TG(20:1(11Z)/18:1(9Z)/20:3n6); TG(20:1(11Z)/18:1(9Z)/20:4(5Z,8Z,11Z,14Z)); TG(20:1(11Z)/18:1(9Z)/22:2(13Z,16Z)); TG(20:1(11Z)/18:1(9Z)/22:4(7Z,10Z,13Z,16Z)); TG(20:1(11Z)/18:1(9Z)/22:5(4Z,7Z,10Z,13Z,16Z)); TG(20:1(11Z)/18:1(9Z)/18:3(9Z,12Z,15Z)); TG(20:1(11Z)/18:1(9Z)/18:4(6Z,9Z,12Z,15Z)); TG(20:1(11Z)/18:1(9Z)/20:4(8Z,11Z,14Z,17Z)); TG(20:1(11Z)/18:1(9Z)/20:5(5Z,8Z,11Z,14Z,17Z)); TG(20:1(11Z)/18:1(9Z)/22:5(7Z,10Z,13Z,16Z,19Z)); TG(20:1(11Z)/18:1(9Z)/22:6(4Z,7Z,10Z,13Z,16Z,19Z)); TG(20:1(11Z)/18:1(9Z)/O-18:0); TG(20:1(11Z)/20:1(11Z)/20:3(5Z,8Z,11Z)); TG(20:1(11Z)/20:1(11Z)/22:1(13Z)); TG(20:1(11Z)/20:1(11Z)/24:1(15Z)); TG(20:1(11Z)/20:1(11Z)/18:2(9Z,12Z)); TG(20:1(11Z)/20:1(11Z)/18:3(6Z,9Z,12Z)); TG(20:1(11Z)/20:1(11Z)/20:2n6); TG(20:1(11Z)/20:1(11Z)/20:3n6); TG(20:1(11Z)/20:1(11Z)/22:2(13Z,16Z)); TG(20:1(11Z)/20:1(11Z)/22:4(7Z,10Z,13Z,16Z)); TG(20:1(11Z)/20:1(11Z)/22:5(4Z,7Z,10Z,13Z,16Z)); TG(20:1(11Z)/20:1(11Z)/18:3(9Z,12Z,15Z)); TG(20:1(11Z)/20:1(11Z)/18:4(6Z,9Z,12Z,15Z)); TG(20:1(11Z)/20:1(11Z)/20:4(8Z,11Z,14Z,17Z)); TG(20:1(11Z)/20:1(11Z)/20:5(5Z,8Z,11Z,14Z,17Z)); TG(20:1(11Z)/20:1(11Z)/22:5(7Z,10Z,13Z,16Z,19Z)); TG(20:1(11Z)/20:1(11Z)/22:6(4Z,7Z,10Z,13Z,16Z,19Z)); TG(20:1(11Z)/20:1(11Z)/O-18:0); TG(20:1(11Z)/20:3(5Z,8Z,11Z)/20:1(11Z)); TG(20:1(11Z)/20:3(5Z,8Z,11Z)/20:3(5Z,8Z,11Z)); TG(20:1(11Z)/20:3(5Z,8Z,11Z)/22:1(13Z)); TG(20:1(11Z)/20:3(5Z,8Z,11Z)/24:1(15Z)); TG(20:1(11Z)/20:3(5Z,8Z,11Z)/18:2(9Z,12Z)); TG(20:1(11Z)/20:3(5Z,8Z,11Z)/18:3(6Z,9Z,12Z)); TG(20:1(11Z)/20:3(5Z,8Z,11Z)/20:2n6); TG(20:1(11Z)/20:3(5Z,8Z,11Z)/20:3n6); TG(20:1(11Z)/20:3(5Z,8Z,11Z)/20:4(5Z,8Z,11Z,14Z)); TG(20:1(11Z)/20:3(5Z,8Z,11Z)/22:2(13Z,16Z)); TG(20:1(11Z)/20:3(5Z,8Z,11Z)/22:4(7Z,10Z,13Z,16Z)); TG(20:1(11Z)/20:3(5Z,8Z,11Z)/22:5(4Z,7Z,10Z,13Z,16Z)); TG(20:1(11Z)/20:3(5Z,8Z,11Z)/18:3(9Z,12Z,15Z)); TG(20:1(11Z)/20:3(5Z,8Z,11Z)/18:4(6Z,9Z,12Z,15Z)); TG(20:1(11Z)/20:3(5Z,8Z,11Z)/20:4(8Z,11Z,14Z,17Z)); TG(20:1(11Z)/20:3(5Z,8Z,11Z)/20:5(5Z,8Z,11Z,14Z,17Z)); TG(20:1(11Z)/20:3(5Z,8Z,11Z)/22:5(7Z,10Z,13Z,16Z,19Z)); TG(20:1(11Z)/20:3(5Z,8Z,11Z)/22:6(4Z,7Z,10Z,13Z,16Z,19Z)); TG(20:1(11Z)/20:3(5Z,8Z,11Z)/O-18:0); TG(20:1(11Z)/22:1(13Z)/20:1(11Z)); TG(20:1(11Z)/22:1(13Z)/20:3(5Z,8Z,11Z)); TG(20:1(11Z)/22:1(13Z)/22:1(13Z)); TG(20:1(11Z)/22:1(13Z)/24:1(15Z)); TG(20:1(11Z)/22:1(13Z)/18:2(9Z,12Z)); TG(20:1(11Z)/22:1(13Z)/18:3(6Z,9Z,12Z)); TG(20:1(11Z)/22:1(13Z)/20:2n6); TG(20:1(11Z)/22:1(13Z)/20:3n6); TG(20:1(11Z)/22:1(13Z)/20:4(5Z,8Z,11Z,14Z)); TG(20:1(11Z)/22:1(13Z)/22:2(13Z,16Z)); TG(20:1(11Z)/22:1(13Z)/22:4(7Z,10Z,13Z,16Z)); TG(20:1(11Z)/22:1(13Z)/22:5(4Z,7Z,10Z,13Z,16Z)); TG(20:1(11Z)/22:1(13Z)/18:3(9Z,12Z,15Z)); TG(20:1(11Z)/22:1(13Z)/18:4(6Z,9Z,12Z,15Z)); TG(20:1(11Z)/22:1(13Z)/20:4(8Z,11Z,14Z,17Z)); TG(20:1(11Z)/22:1(13Z)/20:5(5Z,8Z,11Z,14Z,17Z)); TG(20:1(11Z)/22:1(13Z)/22:5(7Z,10Z,13Z,16Z,19Z)); TG(20:1(11Z)/22:1(13Z)/22:6(4Z,7Z,10Z,13Z,16Z,19Z)); TG(20:1(11Z)/22:1(13Z)/O-18:0); TG(20:1(11Z)/24:1(15Z)/20:1(11Z)); TG(20:1(11Z)/24:1(15Z)/20:3(5Z,8Z,11Z)); TG(20:1(11Z)/24:1(15Z)/22:1(13Z)); TG(20:1(11Z)/24:1(15Z)/24:1(15Z)); TG(20:1(11Z)/24:1(15Z)/18:2(9Z,12Z)); TG(20:1(11Z)/24:1(15Z)/18:3(6Z,9Z,12Z)); TG(20:1(11Z)/24:1(15Z)/20:2n6); TG(20:1(11Z)/24:1(15Z)/20:3n6); TG(20:1(11Z)/24:1(15Z)/20:4(5Z,8Z,11Z,14Z)); TG(20:1(11Z)/24:1(15Z)/22:2(13Z,16Z)); TG(20:1(11Z)/24:1(15Z)/22:4(7Z,10Z,13Z,16Z)); TG(20:1(11Z)/24:1(15Z)/22:5(4Z,7Z,10Z,13Z,16Z)); TG(20:1(11Z)/24:1(15Z)/18:3(9Z,12Z,15Z)); TG(20:1(11Z)/24:1(15Z)/18:4(6Z,9Z,12Z,15Z)); TG(20:1(11Z)/24:1(15Z)/20:4(8Z,11Z,14Z,17Z)); TG(20:1(11Z)/24:1(15Z)/20:5(5Z,8Z,11Z,14Z,17Z)); TG(20:1(11Z)/24:1(15Z)/22:5(7Z,10Z,13Z,16Z,19Z)); TG(20:1(11Z)/24:1(15Z)/22:6(4Z,7Z,10Z,13Z,16Z,19Z)); TG(20:1(11Z)/24:1(15Z)/O-18:0); TG(20:1(11Z)/18:2(9Z,12Z)/20:1(11Z)); TG(20:1(11Z)/18:2(9Z,12Z)/20:3(5Z,8Z,11Z)); TG(20:1(11Z)/18:2(9Z,12Z)/22:1(13Z)); TG(20:1(11Z)/18:2(9Z,12Z)/24:1(15Z)); TG(20:1(11Z)/18:2(9Z,12Z)/18:2(9Z,12Z)); TG(20:1(11Z)/18:2(9Z,12Z)/18:3(6Z,9Z,12Z)); TG(20:1(11Z)/18:2(9Z,12Z)/20:2n6); TG(20:1(11Z)/18:2(9Z,12Z)/20:3n6); TG(20:1(11Z)/18:2(9Z,12Z)/20:4(5Z,8Z,11Z,14Z)); TG(20:1(11Z)/18:2(9Z,12Z)/22:2(13Z,16Z)); TG(20:1(11Z)/18:2(9Z,12Z)/22:4(7Z,10Z,13Z,16Z)); TG(20:1(11Z)/18:2(9Z,12Z)/22:5(4Z,7Z,10Z,13Z,16Z)); TG(20:1(11Z)/18:2(9Z,12Z)/18:3(9Z,12Z,15Z)); TG(20:1(11Z)/18:2(9Z,12Z)/18:4(6Z,9Z,12Z,15Z)); TG(20:1(11Z)/18:2(9Z,12Z)/20:4(8Z,11Z,14Z,17Z)); TG(20:1(11Z)/18:2(9Z,12Z)/20:5(5Z,8Z,11Z,14Z,17Z)); TG(20:1(11Z)/18:2(9Z,12Z)/22:5(7Z,10Z,13Z,16Z,19Z)); TG(20:1(11Z)/18:2(9Z,12Z)/22:6(4Z,7Z,10Z,13Z,16Z,19Z)); TG(20:1(11Z)/18:2(9Z,12Z)/O-18:0); TG(20:1(11Z)/18:3(6Z,9Z,12Z)/20:1(11Z)); TG(20:1(11Z)/18:3(6Z,9Z,12Z)/20:3(5Z,8Z,11Z)); TG(20:1(11Z)/18:3(6Z,9Z,12Z)/22:1(13Z)); TG(20:1(11Z)/18:3(6Z,9Z,12Z)/24:1(15Z)); TG(20:1(11Z)/18:3(6Z,9Z,12Z)/18:2(9Z,12Z)); TG(20:1(11Z)/18:3(6Z,9Z,12Z)/18:3(6Z,9Z,12Z)); TG(20:1(11Z)/18:3(6Z,9Z,12Z)/20:2n6); TG(20:1(11Z)/18:3(6Z,9Z,12Z)/20:3n6); TG(20:1(11Z)/18:3(6Z,9Z,12Z)/20:4(5Z,8Z,11Z,14Z)); TG(20:1(11Z)/18:3(6Z,9Z,12Z)/22:2(13Z,16Z)); TG(20:1(11Z)/18:3(6Z,9Z,12Z)/22:4(7Z,10Z,13Z,16Z)); TG(20:1(11Z)/18:3(6Z,9Z,12Z)/22:5(4Z,7Z,10Z,13Z,16Z)); TG(20:1(11Z)/18:3(6Z,9Z,12Z)/18:3(9Z,12Z,15Z)); TG(20:1(11Z)/18:3(6Z,9Z,12Z)/18:4(6Z,9Z,12Z,15Z)); TG(20:1(11Z)/18:3(6Z,9Z,12Z)/20:4(8Z,11Z,14Z,17Z)); TG(20:1(11Z)/18:3(6Z,9Z,12Z)/20:5(5Z,8Z,11Z,14Z,17Z)); TG(20:1(11Z)/18:3(6Z,9Z,12Z)/22:5(7Z,10Z,13Z,16Z,19Z)); TG(20:1(11Z)/18:3(6Z,9Z,12Z)/22:6(4Z,7Z,10Z,13Z,16Z,19Z)); TG(20:1(11Z)/18:3(6Z,9Z,12Z)/O-18:0); TG(20:1(11Z)/20:2n6/20:1(11Z)); TG(20:1(11Z)/20:2n6/20:3(5Z,8Z,11Z)); TG(20:1(11Z)/20:2n6/22:1(13Z)); TG(20:1(11Z)/20:2n6/24:1(15Z)); TG(20:1(11Z)/20:2n6/18:2(9Z,12Z)); TG(20:1(11Z)/20:2n6/18:3(6Z,9Z,12Z)); TG(20:1(11Z)/20:2n6/20:2n6); TG(20:1(11Z)/20:2n6/20:3n6); TG(20:1(11Z)/20:2n6/20:4(5Z,8Z,11Z,14Z)); TG(20:1(11Z)/20:2n6/22:2(13Z,16Z)); TG(20:1(11Z)/20:2n6/22:4(7Z,10Z,13Z,16Z)); TG(20:1(11Z)/20:2n6/22:5(4Z,7Z,10Z,13Z,16Z)); TG(20:1(11Z)/20:2n6/18:3(9Z,12Z,15Z)); TG(20:1(11Z)/20:2n6/18:4(6Z,9Z,12Z,15Z)); TG(20:1(11Z)/20:2n6/20:4(8Z,11Z,14Z,17Z)); TG(20:1(11Z)/20:2n6/20:5(5Z,8Z,11Z,14Z,17Z)); TG(20:1(11Z)/20:2n6/22:5(7Z,10Z,13Z,16Z,19Z)); TG(20:1(11Z)/20:2n6/22:6(4Z,7Z,10Z,13Z,16Z,19Z)); TG(20:1(11Z)/20:2n6/O-18:0); TG(20:1(11Z)/20:3n6/20:1(11Z)); TG(20:1(11Z)/20:3n6/20:3(5Z,8Z,11Z)); TG(20:1(11Z)/20:3n6/22:1(13Z)); TG(20:1(11Z)/20:3n6/24:1(15Z)); TG(20:1(11Z)/20:3n6/18:2(9Z,12Z)); TG(20:1(11Z)/20:3n6/18:3(6Z,9Z,12Z)); TG(20:1(11Z)/20:3n6/20:2n6); TG(20:1(11Z)/20:3n6/20:3n6); TG(20:1(11Z)/20:3n6/20:4(5Z,8Z,11Z,14Z)); TG(20:1(11Z)/20:3n6/22:2(13Z,16Z)); TG(20:1(11Z)/20:3n6/22:4(7Z,10Z,13Z,16Z)); TG(20:1(11Z)/20:3n6/22:5(4Z,7Z,10Z,13Z,16Z)); TG(20:1(11Z)/20:3n6/18:3(9Z,12Z,15Z)); TG(20:1(11Z)/20:3n6/18:4(6Z,9Z,12Z,15Z)); TG(20:1(11Z)/20:3n6/20:4(8Z,11Z,14Z,17Z)); TG(20:1(11Z)/20:3n6/20:5(5Z,8Z,11Z,14Z,17Z)); TG(20:1(11Z)/20:3n6/22:5(7Z,10Z,13Z,16Z,19Z)); TG(20:1(11Z)/20:3n6/22:6(4Z,7Z,10Z,13Z,16Z,19Z)); TG(20:1(11Z)/20:3n6/O-18:0); TG(20:1(11Z)/20:4(5Z,8Z,11Z,14Z)/20:1(11Z)); TG(20:1(11Z)/20:4(5Z,8Z,11Z,14Z)/20:3(5Z,8Z,11Z)); TG(20:1(11Z)/20:4(5Z,8Z,11Z,14Z)/22:1(13Z)); TG(20:1(11Z)/20:4(5Z,8Z,11Z,14Z)/24:1(15Z)); TG(20:1(11Z)/20:4(5Z,8Z,11Z,14Z)/18:2(9Z,12Z)); TG(20:1(11Z)/20:4(5Z,8Z,11Z,14Z)/18:3(6Z,9Z,12Z)); TG(20:1(11Z)/20:4(5Z,8Z,11Z,14Z)/20:2n6); TG(20:1(11Z)/20:4(5Z,8Z,11Z,14Z)/20:3n6); TG(20:1(11Z)/20:4(5Z,8Z,11Z,14Z)/22:2(13Z,16Z)); TG(20:1(11Z)/20:4(5Z,8Z,11Z,14Z)/22:4(7Z,10Z,13Z,16Z)); TG(20:1(11Z)/20:4(5Z,8Z,11Z,14Z)/22:5(4Z,7Z,10Z,13Z,16Z)); TG(20:1(11Z)/20:4(5Z,8Z,11Z,14Z)/18:3(9Z,12Z,15Z)); TG(20:1(11Z)/20:4(5Z,8Z,11Z,14Z)/18:4(6Z,9Z,12Z,15Z)); TG(20:1(11Z)/20:4(5Z,8Z,11Z,14Z)/20:4(8Z,11Z,14Z,17Z)); TG(20:1(11Z)/20:4(5Z,8Z,11Z,14Z)/20:5(5Z,8Z,11Z,14Z,17Z)); TG(20:1(11Z)/20:4(5Z,8Z,11Z,14Z)/22:5(7Z,10Z,13Z,16Z,19Z)); TG(20:1(11Z)/20:4(5Z,8Z,11Z,14Z)/22:6(4Z,7Z,10Z,13Z,16Z,19Z)); TG(20:1(11Z)/20:4(5Z,8Z,11Z,14Z)/O-18:0); TG(20:1(11Z)/22:2(13Z,16Z)/20:1(11Z)); TG(20:1(11Z)/22:2(13Z,16Z)/20:3(5Z,8Z,11Z)); TG(20:1(11Z)/22:2(13Z,16Z)/22:1(13Z)); TG(20:1(11Z)/22:2(13Z,16Z)/24:1(15Z)); TG(20:1(11Z)/22:2(13Z,16Z)/18:2(9Z,12Z)); TG(20:1(11Z)/22:2(13Z,16Z)/18:3(6Z,9Z,12Z)); TG(20:1(11Z)/22:2(13Z,16Z)/20:2n6); TG(20:1(11Z)/22:2(13Z,16Z)/20:3n6); TG(20:1(11Z)/22:2(13Z,16Z)/20:4(5Z,8Z,11Z,14Z)); TG(20:1(11Z)/22:2(13Z,16Z)/22:2(13Z,16Z)); TG(20:1(11Z)/22:2(13Z,16Z)/22:4(7Z,10Z,13Z,16Z)); TG(20:1(11Z)/22:2(13Z,16Z)/22:5(4Z,7Z,10Z,13Z,16Z)); TG(20:1(11Z)/22:2(13Z,16Z)/18:3(9Z,12Z,15Z)); TG(20:1(11Z)/22:2(13Z,16Z)/18:4(6Z,9Z,12Z,15Z)); TG(20:1(11Z)/22:2(13Z,16Z)/20:4(8Z,11Z,14Z,17Z)); TG(20:1(11Z)/22:2(13Z,16Z)/20:5(5Z,8Z,11Z,14Z,17Z)); TG(20:1(11Z)/22:2(13Z,16Z)/22:5(7Z,10Z,13Z,16Z,19Z)); TG(20:1(11Z)/22:2(13Z,16Z)/22:6(4Z,7Z,10Z,13Z,16Z,19Z)); TG(20:1(11Z)/22:2(13Z,16Z)/O-18:0); TG(20:1(11Z)/22:4(7Z,10Z,13Z,16Z)/20:1(11Z)); TG(20:1(11Z)/22:4(7Z,10Z,13Z,16Z)/20:3(5Z,8Z,11Z)); TG(20:1(11Z)/22:4(7Z,10Z,13Z,16Z)/22:1(13Z)); TG(20:1(11Z)/22:4(7Z,10Z,13Z,16Z)/24:1(15Z)); TG(20:1(11Z)/22:4(7Z,10Z,13Z,16Z)/18:2(9Z,12Z)); TG(20:1(11Z)/22:4(7Z,10Z,13Z,16Z)/18:3(6Z,9Z,12Z)); TG(20:1(11Z)/22:4(7Z,10Z,13Z,16Z)/20:2n6); TG(20:1(11Z)/22:4(7Z,10Z,13Z,16Z)/20:3n6); TG(20:1(11Z)/22:4(7Z,10Z,13Z,16Z)/20:4(5Z,8Z,11Z,14Z)); TG(20:1(11Z)/22:4(7Z,10Z,13Z,16Z)/22:2(13Z,16Z)); TG(20:1(11Z)/22:4(7Z,10Z,13Z,16Z)/22:4(7Z,10Z,13Z,16Z)); TG(20:1(11Z)/22:4(7Z,10Z,13Z,16Z)/22:5(4Z,7Z,10Z,13Z,16Z)); TG(20:1(11Z)/22:4(7Z,10Z,13Z,16Z)/18:3(9Z,12Z,15Z)); TG(20:1(11Z)/22:4(7Z,10Z,13Z,16Z)/18:4(6Z,9Z,12Z,15Z)); TG(20:1(11Z)/22:4(7Z,10Z,13Z,16Z)/20:4(8Z,11Z,14Z,17Z)); TG(20:1(11Z)/22:4(7Z,10Z,13Z,16Z)/20:5(5Z,8Z,11Z,14Z,17Z)); TG(20:1(11Z)/22:4(7Z,10Z,13Z,16Z)/22:5(7Z,10Z,13Z,16Z,19Z)); TG(20:1(11Z)/22:4(7Z,10Z,13Z,16Z)/22:6(4Z,7Z,10Z,13Z,16Z,19Z)); TG(20:1(11Z)/22:4(7Z,10Z,13Z,16Z)/O-18:0); TG(20:1(11Z)/22:5(4Z,7Z,10Z,13Z,16Z)/20:1(11Z)); TG(20:1(11Z)/22:5(4Z,7Z,10Z,13Z,16Z)/20:3(5Z,8Z,11Z)); TG(20:1(11Z)/22:5(4Z,7Z,10Z,13Z,16Z)/22:1(13Z)); TG(20:1(11Z)/22:5(4Z,7Z,10Z,13Z,16Z)/24:1(15Z)); TG(20:1(11Z)/22:5(4Z,7Z,10Z,13Z,16Z)/18:2(9Z,12Z)); TG(20:1(11Z)/22:5(4Z,7Z,10Z,13Z,16Z)/18:3(6Z,9Z,12Z)); TG(20:1(11Z)/22:5(4Z,7Z,10Z,13Z,16Z)/20:2n6); TG(20:1(11Z)/22:5(4Z,7Z,10Z,13Z,16Z)/20:3n6); TG(20:1(11Z)/22:5(4Z,7Z,10Z,13Z,16Z)/20:4(5Z,8Z,11Z,14Z)); TG(20:1(11Z)/22:5(4Z,7Z,10Z,13Z,16Z)/22:2(13Z,16Z)); TG(20:1(11Z)/22:5(4Z,7Z,10Z,13Z,16Z)/22:4(7Z,10Z,13Z,16Z)); TG(20:1(11Z)/22:5(4Z,7Z,10Z,13Z,16Z)/22:5(4Z,7Z,10Z,13Z,16Z)); TG(20:1(11Z)/22:5(4Z,7Z,10Z,13Z,16Z)/18:3(9Z,12Z,15Z)); TG(20:1(11Z)/22:5(4Z,7Z,10Z,13Z,16Z)/18:4(6Z,9Z,12Z,15Z)); TG(20:1(11Z)/22:5(4Z,7Z,10Z,13Z,16Z)/20:4(8Z,11Z,14Z,17Z)); TG(20:1(11Z)/22:5(4Z,7Z,10Z,13Z,16Z)/20:5(5Z,8Z,11Z,14Z,17Z)); TG(20:1(11Z)/22:5(4Z,7Z,10Z,13Z,16Z)/22:5(7Z,10Z,13Z,16Z,19Z)); TG(20:1(11Z)/22:5(4Z,7Z,10Z,13Z,16Z)/22:6(4Z,7Z,10Z,13Z,16Z,19Z)); TG(20:1(11Z)/22:5(4Z,7Z,10Z,13Z,16Z)/O-18:0); TG(20:1(11Z)/18:3(9Z,12Z,15Z)/20:1(11Z)); TG(20:1(11Z)/18:3(9Z,12Z,15Z)/20:3(5Z,8Z,11Z)); TG(20:1(11Z)/18:3(9Z,12Z,15Z)/22:1(13Z)); TG(20:1(11Z)/18:3(9Z,12Z,15Z)/24:1(15Z)); TG(20:1(11Z)/18:3(9Z,12Z,15Z)/18:2(9Z,12Z)); TG(20:1(11Z)/18:3(9Z,12Z,15Z)/18:3(6Z,9Z,12Z)); TG(20:1(11Z)/18:3(9Z,12Z,15Z)/20:2n6); TG(20:1(11Z)/18:3(9Z,12Z,15Z)/20:3n6); TG(20:1(11Z)/18:3(9Z,12Z,15Z)/20:4(5Z,8Z,11Z,14Z)); TG(20:1(11Z)/18:3(9Z,12Z,15Z)/22:2(13Z,16Z)); TG(20:1(11Z)/18:3(9Z,12Z,15Z)/22:4(7Z,10Z,13Z,16Z)); TG(20:1(11Z)/18:3(9Z,12Z,15Z)/22:5(4Z,7Z,10Z,13Z,16Z)); TG(20:1(11Z)/18:3(9Z,12Z,15Z)/18:3(9Z,12Z,15Z)); TG(20:1(11Z)/18:3(9Z,12Z,15Z)/18:4(6Z,9Z,12Z,15Z)); TG(20:1(11Z)/18:3(9Z,12Z,15Z)/20:4(8Z,11Z,14Z,17Z)); TG(20:1(11Z)/18:3(9Z,12Z,15Z)/20:5(5Z,8Z,11Z,14Z,17Z)); TG(20:1(11Z)/18:3(9Z,12Z,15Z)/22:5(7Z,10Z,13Z,16Z,19Z)); TG(20:1(11Z)/18:3(9Z,12Z,15Z)/22:6(4Z,7Z,10Z,13Z,16Z,19Z)); TG(20:1(11Z)/18:3(9Z,12Z,15Z)/O-18:0); TG(20:1(11Z)/18:4(6Z,9Z,12Z,15Z)/20:1(11Z)); TG(20:1(11Z)/18:4(6Z,9Z,12Z,15Z)/20:3(5Z,8Z,11Z)); TG(20:1(11Z)/18:4(6Z,9Z,12Z,15Z)/22:1(13Z)); TG(20:1(11Z)/18:4(6Z,9Z,12Z,15Z)/24:1(15Z)); TG(20:1(11Z)/18:4(6Z,9Z,12Z,15Z)/18:2(9Z,12Z)); TG(20:1(11Z)/18:4(6Z,9Z,12Z,15Z)/18:3(6Z,9Z,12Z)); TG(20:1(11Z)/18:4(6Z,9Z,12Z,15Z)/20:2n6); TG(20:1(11Z)/18:4(6Z,9Z,12Z,15Z)/20:3n6); TG(20:1(11Z)/18:4(6Z,9Z,12Z,15Z)/20:4(5Z,8Z,11Z,14Z)); TG(20:1(11Z)/18:4(6Z,9Z,12Z,15Z)/22:2(13Z,16Z)); TG(20:1(11Z)/18:4(6Z,9Z,12Z,15Z)/22:4(7Z,10Z,13Z,16Z)); TG(20:1(11Z)/18:4(6Z,9Z,12Z,15Z)/22:5(4Z,7Z,10Z,13Z,16Z)); TG(20:1(11Z)/18:4(6Z,9Z,12Z,15Z)/18:3(9Z,12Z,15Z)); TG(20:1(11Z)/18:4(6Z,9Z,12Z,15Z)/18:4(6Z,9Z,12Z,15Z)); TG(20:1(11Z)/18:4(6Z,9Z,12Z,15Z)/20:4(8Z,11Z,14Z,17Z)); TG(20:1(11Z)/18:4(6Z,9Z,12Z,15Z)/20:5(5Z,8Z,11Z,14Z,17Z)); TG(20:1(11Z)/18:4(6Z,9Z,12Z,15Z)/22:5(7Z,10Z,13Z,16Z,19Z)); TG(20:1(11Z)/18:4(6Z,9Z,12Z,15Z)/22:6(4Z,7Z,10Z,13Z,16Z,19Z)); TG(20:1(11Z)/18:4(6Z,9Z,12Z,15Z)/O-18:0); TG(20:1(11Z)/20:4(8Z,11Z,14Z,17Z)/20:1(11Z)); TG(20:1(11Z)/20:4(8Z,11Z,14Z,17Z)/20:3(5Z,8Z,11Z)); TG(20:1(11Z)/20:4(8Z,11Z,14Z,17Z)/22:1(13Z)); TG(20:1(11Z)/20:4(8Z,11Z,14Z,17Z)/24:1(15Z)); TG(20:1(11Z)/20:4(8Z,11Z,14Z,17Z)/18:2(9Z,12Z)); TG(20:1(11Z)/20:4(8Z,11Z,14Z,17Z)/18:3(6Z,9Z,12Z)); TG(20:1(11Z)/20:4(8Z,11Z,14Z,17Z)/20:2n6); TG(20:1(11Z)/20:4(8Z,11Z,14Z,17Z)/20:3n6); TG(20:1(11Z)/20:4(8Z,11Z,14Z,17Z)/20:4(5Z,8Z,11Z,14Z)); TG(20:1(11Z)/20:4(8Z,11Z,14Z,17Z)/22:2(13Z,16Z)); TG(20:1(11Z)/20:4(8Z,11Z,14Z,17Z)/22:4(7Z,10Z,13Z,16Z)); TG(20:1(11Z)/20:4(8Z,11Z,14Z,17Z)/22:5(4Z,7Z,10Z,13Z,16Z)); TG(20:1(11Z)/20:4(8Z,11Z,14Z,17Z)/18:3(9Z,12Z,15Z)); TG(20:1(11Z)/20:4(8Z,11Z,14Z,17Z)/18:4(6Z,9Z,12Z,15Z)); TG(20:1(11Z)/20:4(8Z,11Z,14Z,17Z)/20:4(8Z,11Z,14Z,17Z)); TG(20:1(11Z)/20:4(8Z,11Z,14Z,17Z)/20:5(5Z,8Z,11Z,14Z,17Z)); TG(20:1(11Z)/20:4(8Z,11Z,14Z,17Z)/22:5(7Z,10Z,13Z,16Z,19Z)); TG(20:1(11Z)/20:4(8Z,11Z,14Z,17Z)/22:6(4Z,7Z,10Z,13Z,16Z,19Z)); TG(20:1(11Z)/20:4(8Z,11Z,14Z,17Z)/O-18:0); TG(20:1(11Z)/20:5(5Z,8Z,11Z,14Z,17Z)/20:1(11Z)); TG(20:1(11Z)/20:5(5Z,8Z,11Z,14Z,17Z)/20:3(5Z,8Z,11Z)); TG(20:1(11Z)/20:5(5Z,8Z,11Z,14Z,17Z)/22:1(13Z)); TG(20:1(11Z)/20:5(5Z,8Z,11Z,14Z,17Z)/24:1(15Z)); TG(20:1(11Z)/20:5(5Z,8Z,11Z,14Z,17Z)/18:2(9Z,12Z)); TG(20:1(11Z)/20:5(5Z,8Z,11Z,14Z,17Z)/18:3(6Z,9Z,12Z)); TG(20:1(11Z)/20:5(5Z,8Z,11Z,14Z,17Z)/20:2n6); TG(20:1(11Z)/20:5(5Z,8Z,11Z,14Z,17Z)/20:3n6); TG(20:1(11Z)/20:5(5Z,8Z,11Z,14Z,17Z)/20:4(5Z,8Z,11Z,14Z)); TG(20:1(11Z)/20:5(5Z,8Z,11Z,14Z,17Z)/22:2(13Z,16Z)); TG(20:1(11Z)/20:5(5Z,8Z,11Z,14Z,17Z)/22:4(7Z,10Z,13Z,16Z)); TG(20:1(11Z)/20:5(5Z,8Z,11Z,14Z,17Z)/22:5(4Z,7Z,10Z,13Z,16Z)); TG(20:1(11Z)/20:5(5Z,8Z,11Z,14Z,17Z)/18:3(9Z,12Z,15Z)); TG(20:1(11Z)/20:5(5Z,8Z,11Z,14Z,17Z)/18:4(6Z,9Z,12Z,15Z)); TG(20:1(11Z)/20:5(5Z,8Z,11Z,14Z,17Z)/20:4(8Z,11Z,14Z,17Z)); TG(20:1(11Z)/20:5(5Z,8Z,11Z,14Z,17Z)/20:5(5Z,8Z,11Z,14Z,17Z)); TG(20:1(11Z)/20:5(5Z,8Z,11Z,14Z,17Z)/22:5(7Z,10Z,13Z,16Z,19Z)); TG(20:1(11Z)/20:5(5Z,8Z,11Z,14Z,17Z)/22:6(4Z,7Z,10Z,13Z,16Z,19Z)); TG(20:1(11Z)/20:5(5Z,8Z,11Z,14Z,17Z)/O-18:0); TG(20:1(11Z)/22:5(7Z,10Z,13Z,16Z,19Z)/20:1(11Z)); TG(20:1(11Z)/22:5(7Z,10Z,13Z,16Z,19Z)/20:3(5Z,8Z,11Z)); TG(20:1(11Z)/22:5(7Z,10Z,13Z,16Z,19Z)/22:1(13Z)); TG(20:1(11Z)/22:5(7Z,10Z,13Z,16Z,19Z)/24:1(15Z)); TG(20:1(11Z)/22:5(7Z,10Z,13Z,16Z,19Z)/18:2(9Z,12Z)); TG(20:1(11Z)/22:5(7Z,10Z,13Z,16Z,19Z)/18:3(6Z,9Z,12Z)); TG(20:1(11Z)/22:5(7Z,10Z,13Z,16Z,19Z)/20:2n6); TG(20:1(11Z)/22:5(7Z,10Z,13Z,16Z,19Z)/20:3n6); TG(20:1(11Z)/22:5(7Z,10Z,13Z,16Z,19Z)/20:4(5Z,8Z,11Z,14Z)); TG(20:1(11Z)/22:5(7Z,10Z,13Z,16Z,19Z)/22:2(13Z,16Z)); TG(20:1(11Z)/22:5(7Z,10Z,13Z,16Z,19Z)/22:4(7Z,10Z,13Z,16Z)); TG(20:1(11Z)/22:5(7Z,10Z,13Z,16Z,19Z)/22:5(4Z,7Z,10Z,13Z,16Z)); TG(20:1(11Z)/22:5(7Z,10Z,13Z,16Z,19Z)/18:3(9Z,12Z,15Z)); TG(20:1(11Z)/22:5(7Z,10Z,13Z,16Z,19Z)/18:4(6Z,9Z,12Z,15Z)); TG(20:1(11Z)/22:5(7Z,10Z,13Z,16Z,19Z)/20:4(8Z,11Z,14Z,17Z)); TG(20:1(11Z)/22:5(7Z,10Z,13Z,16Z,19Z)/20:5(5Z,8Z,11Z,14Z,17Z)); TG(20:1(11Z)/22:5(7Z,10Z,13Z,16Z,19Z)/22:5(7Z,10Z,13Z,16Z,19Z)); TG(20:1(11Z)/22:5(7Z,10Z,13Z,16Z,19Z)/22:6(4Z,7Z,10Z,13Z,16Z,19Z)); TG(20:1(11Z)/22:5(7Z,10Z,13Z,16Z,19Z)/O-18:0); TG(20:1(11Z)/22:6(4Z,7Z,10Z,13Z,16Z,19Z)/20:1(11Z)); TG(20:1(11Z)/22:6(4Z,7Z,10Z,13Z,16Z,19Z)/20:3(5Z,8Z,11Z)); TG(20:1(11Z)/22:6(4Z,7Z,10Z,13Z,16Z,19Z)/22:1(13Z)); TG(20:1(11Z)/22:6(4Z,7Z,10Z,13Z,16Z,19Z)/24:1(15Z)); TG(20:1(11Z)/22:6(4Z,7Z,10Z,13Z,16Z,19Z)/18:2(9Z,12Z)); TG(20:1(11Z)/22:6(4Z,7Z,10Z,13Z,16Z,19Z)/18:3(6Z,9Z,12Z)); TG(20:1(11Z)/22:6(4Z,7Z,10Z,13Z,16Z,19Z)/20:2n6); TG(20:1(11Z)/22:6(4Z,7Z,10Z,13Z,16Z,19Z)/20:3n6); TG(20:1(11Z)/22:6(4Z,7Z,10Z,13Z,16Z,19Z)/20:4(5Z,8Z,11Z,14Z)); TG(20:1(11Z)/22:6(4Z,7Z,10Z,13Z,16Z,19Z)/22:2(13Z,16Z)); TG(20:1(11Z)/22:6(4Z,7Z,10Z,13Z,16Z,19Z)/22:4(7Z,10Z,13Z,16Z)); TG(20:1(11Z)/22:6(4Z,7Z,10Z,13Z,16Z,19Z)/22:5(4Z,7Z,10Z,13Z,16Z)); TG(20:1(11Z)/22:6(4Z,7Z,10Z,13Z,16Z,19Z)/18:3(9Z,12Z,15Z)); TG(20:1(11Z)/22:6(4Z,7Z,10Z,13Z,16Z,19Z)/18:4(6Z,9Z,12Z,15Z)); TG(20:1(11Z)/22:6(4Z,7Z,10Z,13Z,16Z,19Z)/20:4(8Z,11Z,14Z,17Z)); TG(20:1(11Z)/22:6(4Z,7Z,10Z,13Z,16Z,19Z)/20:5(5Z,8Z,11Z,14Z,17Z))